thiamine salvage IV (yeast) in an organism or community that the file does not name
Subsystem of output_orthofinder_from_IAI1 (PaulineGHG/aucomana), a genome-scale metabolic model of an organism or community that the file does not name. It holds 4 reactions and 4 genes.

reaction | equation | compartment | EC | gene rule | PMID
OHMETPYRKIN-RXN: pyridoxal-pyridoxamine kinase/hydroxymethylpyrimidine kinase | ATP + 4-amino-2-methyl-5-pyrimidinemethanol → H+ + ADP + 4-amino-2-methyl-5-(phosphooxymethyl)pyrimidine | cytosol | - | (EcHS_A2553) or (EcHS_A2239) | -
PYRIMSYN3-RXN: bifunctional hydroxy-methylpyrimidine kinase and hydroxy-phosphomethylpyrimidine kinase | 4-amino-2-methyl-5-(phosphooxymethyl)pyrimidine + ATP → 4-amino-2-methyl-5-(diphosphooxymethyl)pyrimidine + ADP | cytosol | - | EcHS_A2239 | -
THI-P-SYN-RXN: thiamin phosphate synthase (thiamin phosphate pyrophosphorylase) | 4-methyl-5-(2-phosphooxyethyl)thiazole + 4-amino-2-methyl-5-(diphosphooxymethyl)pyrimidine + H+ → thiamine phosphate + diphosphate | cytosol | - | EcHS_A4227 | -
THIAZOLSYN3-RXN: hydoxyethylthiazole kinase | ATP + 5-(2-hydroxyethyl)-4-methylthiazole → H+ + ADP + 4-methyl-5-(2-phosphooxyethyl)thiazole | cytosol | - | EcHS_A2240 | -